Pathway: Lipoic acid metabolism - Bacillus thuringiensis serovar chinensis CT-43
KEGG pathway btc00785
Organism: Bacillus thuringiensis serovar chinensis CT-43 (Prokaryotes > Bacteria > Bacilli > Bacillus)
Derived from the reference map by orthology, which does not show that the pathway is active here.
Class: Metabolism > Metabolism of cofactors and vitamins

Pyruvate oxidation, pyruvate => acetyl-CoA (module M00307, complete in this genome):
Step 1: Pyruvate + Thiamin diphosphate => 2-(alpha-Hydroxyethyl)thiamine diphosphate. Pyruvate + Thiamin diphosphate <=> 2-(alpha-Hydroxyethyl)thiamine diphosphate + CO2 (R00014, EC 1.2.4.1). Catalysed by pyruvate dehydrogenase E1 component subunit alpha: pdhA (CT43_CH3978); pyruvate dehydrogenase E1 component subunit beta: pdhB (CT43_CH3977).
Step 2: 2-(alpha-Hydroxyethyl)thiamine diphosphate + Enzyme N6-(lipoyl)lysine <=> [Dihydrolipoyllysine-residue acetyltransferase] S-acetyldihydrolipoyllysine + Thiamin diphosphate (R03270, EC 1.2.4.1). Catalysed by pyruvate dehydrogenase E1 component subunit alpha: pdhA; pyruvate dehydrogenase E1 component subunit beta: pdhB.
Step 3: [Dihydrolipoyllysine-residue acetyltransferase] S-acetyldihydrolipoyllysine => Acetyl-CoA + Enzyme N6-(dihydrolipoyl)lysine. Acetyl-CoA + Enzyme N6-(dihydrolipoyl)lysine <=> CoA + [Dihydrolipoyllysine-residue acetyltransferase] S-acetyldihydrolipoyllysine (R02569, EC 2.3.1.12). Catalysed by pyruvate dehydrogenase E2 component (dihydrolipoyllysine-residue acetyltransferase): acoC (CT43_CH2764), pdhC (CT43_CH3976).
Alternative to steps 1-3: Pyruvate => Acetyl-CoA. Pyruvate + CoA + NAD+ <=> Acetyl-CoA + CO2 + NADH + H+ (R00209, EC 1.2.1.104). Catalysed by pyruvate dehydrogenase E1 component subunit alpha: pdhA; pyruvate dehydrogenase E1 component subunit beta: pdhB; dihydrolipoyl dehydrogenase: acoL (CT43_CH2763), pdhD (CT43_CH3975), bfmbC (CT43_CH4176); pyruvate dehydrogenase E2 component (dihydrolipoyllysine-residue acetyltransferase): acoC, pdhC.
Step 4: Enzyme N6-(dihydrolipoyl)lysine <=> Enzyme N6-(lipoyl)lysine. Enzyme N6-(dihydrolipoyl)lysine + NAD+ <=> Enzyme N6-(lipoyl)lysine + NADH + H+ (R07618, EC 1.8.1.4). Catalysed by dihydrolipoyl dehydrogenase: acoL, pdhD, bfmbC.

Glycine cleavage system (module M00621, complete in this genome):
Step 1: Glycine + Lipoylprotein <=> [Protein]-S8-aminomethyldihydrolipoyllysine + CO2 (R03425, EC 1.4.4.2). Catalysed by glycine cleavage system P protein (glycine dehydrogenase) subunit 1: yqhJ (CT43_CH4240); glycine cleavage system P protein (glycine dehydrogenase) subunit 2: yqhK (CT43_CH4239).
Step 2: [Protein]-S8-aminomethyldihydrolipoyllysine + Tetrahydrofolate <=> Dihydrolipoylprotein + 5,10-Methylenetetrahydrofolate + Ammonia (R04125, EC 2.1.2.10). Catalysed by glycine cleavage system T protein (aminomethyltransferase): gcvT (CT43_CH4241).
Step 3: Dihydrolipoylprotein <=> Lipoylprotein. Dihydrolipoylprotein + NAD+ <=> Lipoylprotein + NADH + H+ (R03815, EC 1.8.1.4). Catalysed by dihydrolipoyl dehydrogenase: acoL, pdhD, bfmbC.
Step 4: From the substrate of step 2: Glycine + Tetrahydrofolate => Ammonia + 5,10-Methylenetetrahydrofolate. Glycine + Tetrahydrofolate + NAD+ <=> 5,10-Methylenetetrahydrofolate + Ammonia + CO2 + NADH + H+ (R01221, EC 1.4.1.27). Catalysed by glycine cleavage system P protein (glycine dehydrogenase) subunit 1: yqhJ; glycine cleavage system P protein (glycine dehydrogenase) subunit 2: yqhK; dihydrolipoyl dehydrogenase: acoL, pdhD, bfmbC; glycine cleavage system T protein (aminomethyltransferase): gcvT; glycine cleavage system H protein: gcvH (CT43_CH5049).

Lipoic acid biosynthesis, plants and bacteria, octanoyl-ACP => dihydrolipoyl-E2/H (module M00881, partly present):
Step 1: Octanoyl-[acp] => [Lipoyl-carrier protein E2]-N6-octanoyl-L-lysine. Reaction R12427. No gene is listed for this step.
Step 2: [Lipoyl-carrier protein E2]-N6-octanoyl-L-lysine => Enzyme N6-(dihydrolipoyl)lysine. [Lipoyl-carrier protein E2]-N6-octanoyl-L-lysine + [Fe-S] cluster scaffold protein carrying a [4Fe-4S]2+ cluster + 2 S-Adenosyl-L-methionine + 2 Reduced [2Fe-2S] ferredoxin + 8 H+ <=> Enzyme N6-(dihydrolipoyl)lysine + [Fe-S] cluster scaffold protein + 2 Hydrogen sulfide + 4 Fe2+ + 2 L-Methionine + 2 5'-Deoxyadenosine + 2 Oxidized [2Fe-2S] ferredoxin (R12423, EC 2.8.1.8). Catalysed by lipoyl synthase: lipA (CT43_CH5032).
Step 3: From the substrate of step 1: Octanoyl-[acp] => [Glycine cleavage system H]-N6-octanoyl-L-lysine. Reaction R12428. No gene is listed for this step.
Step 4: [Glycine cleavage system H]-N6-octanoyl-L-lysine => Dihydrolipoylprotein. [Glycine cleavage system H]-N6-octanoyl-L-lysine + [Fe-S] cluster scaffold protein carrying a [4Fe-4S]2+ cluster + 2 S-Adenosyl-L-methionine + 2 Reduced [2Fe-2S] ferredoxin + 8 H+ <=> Dihydrolipoylprotein + [Fe-S] cluster scaffold protein + 2 Hydrogen sulfide + 4 Fe2+ + 2 L-Methionine + 2 5'-Deoxyadenosine + 2 Oxidized [2Fe-2S] ferredoxin (R12424, EC 2.8.1.8). Catalysed by lipoyl synthase: lipA.

Further reactions:
Links Enzyme N6-(dihydrolipoyl)lysine + 2-Methylpropanoyl-CoA and [Dihydrolipoyllysine-residue (2-methylpropanoyl)transferase] S-(2-methylpropanoyl)dihydrolipoyllysine. 2-Methylpropanoyl-CoA + Enzyme N6-(dihydrolipoyl)lysine <=> CoA + [Dihydrolipoyllysine-residue (2-methylpropanoyl)transferase] S-(2-methylpropanoyl)dihydrolipoyllysine (R02662, EC 2.3.1.168). Catalysed by 2-oxoisovalerate dehydrogenase E2 component (dihydrolipoyl transacylase): CT43_CH4173.
Links Enzyme N6-(dihydrolipoyl)lysine + (S)-2-Methylbutanoyl-CoA and [Dihydrolipoyllysine-residue (2-methylpropanoyl)transferase] S-(2-methylbutanoyl)dihydrolipoyllysine. (S)-2-Methylbutanoyl-CoA + Enzyme N6-(dihydrolipoyl)lysine <=> CoA + [Dihydrolipoyllysine-residue (2-methylpropanoyl)transferase] S-(2-methylbutanoyl)dihydrolipoyllysine (R03174, EC 2.3.1.168). Catalysed by 2-oxoisovalerate dehydrogenase E2 component (dihydrolipoyl transacylase): CT43_CH4173.
Links Enzyme N6-(dihydrolipoyl)lysine + 3-Methylbutanoyl-CoA and [Dihydrolipoyllysine-residue (2-methylpropanoyl)transferase] S-(3-methylbutanoyl)dihydrolipoyllysine. 3-Methylbutanoyl-CoA + Enzyme N6-(dihydrolipoyl)lysine <=> CoA + [Dihydrolipoyllysine-residue (2-methylpropanoyl)transferase] S-(3-methylbutanoyl)dihydrolipoyllysine (R04097, EC 2.3.1.168). Catalysed by 2-oxoisovalerate dehydrogenase E2 component (dihydrolipoyl transacylase): CT43_CH4173.
2-Oxoglutarate + Thiamin diphosphate => 3-Carboxy-1-hydroxypropyl-ThPP. 2-Oxoglutarate + Thiamin diphosphate <=> 3-Carboxy-1-hydroxypropyl-ThPP + CO2 (R00621, EC 1.2.4.2). Catalysed by 2-oxoglutarate dehydrogenase E1 component: sucA (CT43_CH1192).
3-Carboxy-1-hydroxypropyl-ThPP + Enzyme N6-(lipoyl)lysine <=> [Dihydrolipoyllysine-residue succinyltransferase] S-succinyldihydrolipoyllysine + Thiamin diphosphate (R03316, EC 1.2.4.2). Catalysed by 2-oxoglutarate dehydrogenase E1 component: sucA.
Links Thiamin diphosphate + 3-Methyl-2-oxobutanoic acid and 2-Methyl-1-hydroxypropyl-ThPP. 3-Methyl-2-oxobutanoic acid + Thiamin diphosphate <=> 2-Methyl-1-hydroxypropyl-ThPP + CO2 (R07599, EC 1.2.4.4). Catalysed by 2-oxoisovalerate dehydrogenase E1 component subunit alpha: bfmbAa (CT43_CH4175); 2-oxoisovalerate dehydrogenase E1 component subunit beta: bfmbAb (CT43_CH4174).
Links 2-Methyl-1-hydroxypropyl-ThPP + Enzyme N6-(lipoyl)lysine and Thiamin diphosphate + [Dihydrolipoyllysine-residue (2-methylpropanoyl)transferase] S-(2-methylpropanoyl)dihydrolipoyllysine. 2-Methyl-1-hydroxypropyl-ThPP + Enzyme N6-(lipoyl)lysine <=> [Dihydrolipoyllysine-residue (2-methylpropanoyl)transferase] S-(2-methylpropanoyl)dihydrolipoyllysine + Thiamin diphosphate (R07600, EC 1.2.4.4). Catalysed by 2-oxoisovalerate dehydrogenase E1 component subunit alpha: bfmbAa; 2-oxoisovalerate dehydrogenase E1 component subunit beta: bfmbAb.
Links Thiamin diphosphate + 4-Methyl-2-oxopentanoate and 3-Methyl-1-hydroxybutyl-ThPP. 4-Methyl-2-oxopentanoate + Thiamin diphosphate <=> 3-Methyl-1-hydroxybutyl-ThPP + CO2 (R07601, EC 1.2.4.4). Catalysed by 2-oxoisovalerate dehydrogenase E1 component subunit alpha: bfmbAa; 2-oxoisovalerate dehydrogenase E1 component subunit beta: bfmbAb.
Links 3-Methyl-1-hydroxybutyl-ThPP + Enzyme N6-(lipoyl)lysine and Thiamin diphosphate + [Dihydrolipoyllysine-residue (2-methylpropanoyl)transferase] S-(3-methylbutanoyl)dihydrolipoyllysine. 3-Methyl-1-hydroxybutyl-ThPP + Enzyme N6-(lipoyl)lysine <=> [Dihydrolipoyllysine-residue (2-methylpropanoyl)transferase] S-(3-methylbutanoyl)dihydrolipoyllysine + Thiamin diphosphate (R07602, EC 1.2.4.4). Catalysed by 2-oxoisovalerate dehydrogenase E1 component subunit alpha: bfmbAa; 2-oxoisovalerate dehydrogenase E1 component subunit beta: bfmbAb.
Links Thiamin diphosphate + (S)-3-Methyl-2-oxopentanoic acid and 2-Methyl-1-hydroxybutyl-ThPP. (S)-3-Methyl-2-oxopentanoic acid + Thiamin diphosphate <=> 2-Methyl-1-hydroxybutyl-ThPP + CO2 (R07603, EC 1.2.4.4). Catalysed by 2-oxoisovalerate dehydrogenase E1 component subunit alpha: bfmbAa; 2-oxoisovalerate dehydrogenase E1 component subunit beta: bfmbAb.
Links 2-Methyl-1-hydroxybutyl-ThPP + Enzyme N6-(lipoyl)lysine and Thiamin diphosphate + [Dihydrolipoyllysine-residue (2-methylpropanoyl)transferase] S-(2-methylbutanoyl)dihydrolipoyllysine. 2-Methyl-1-hydroxybutyl-ThPP + Enzyme N6-(lipoyl)lysine <=> [Dihydrolipoyllysine-residue (2-methylpropanoyl)transferase] S-(2-methylbutanoyl)dihydrolipoyllysine + Thiamin diphosphate (R07604, EC 1.2.4.4). Catalysed by 2-oxoisovalerate dehydrogenase E1 component subunit alpha: bfmbAa; 2-oxoisovalerate dehydrogenase E1 component subunit beta: bfmbAb.
[Dihydrolipoyllysine-residue succinyltransferase] S-glutaryldihydrolipoyllysine => Enzyme N6-(dihydrolipoyl)lysine + Glutaryl-CoA. Glutaryl-CoA + Enzyme N6-(dihydrolipoyl)lysine <=> CoA + [Dihydrolipoyllysine-residue succinyltransferase] S-glutaryldihydrolipoyllysine (R02571, EC 2.3.1.61). Catalysed by 2-oxoglutarate dehydrogenase E2 component (dihydrolipoamide succinyltransferase): odhB (CT43_CH1191).
[Dihydrolipoyllysine-residue succinyltransferase] S-succinyldihydrolipoyllysine => Succinyl-CoA + Enzyme N6-(dihydrolipoyl)lysine. Succinyl-CoA + Enzyme N6-(dihydrolipoyl)lysine <=> CoA + [Dihydrolipoyllysine-residue succinyltransferase] S-succinyldihydrolipoyllysine (R02570, EC 2.3.1.61). Catalysed by 2-oxoglutarate dehydrogenase E2 component (dihydrolipoamide succinyltransferase): odhB.

Other genes on the map:
CT43_CH4223: lipoate-protein ligase
CT43_CH5426: lipoate-protein ligase
CT43_CH1038: lipoate-protein ligase

Modules complete in this genome:
Glycine cleavage system (M00621)
Pyruvate oxidation, pyruvate => acetyl-CoA (M00307)
Lipoic acid biosynthesis, animals and bacteria, octanoyl-ACP => dihydrolipoyl-H => dihydrolipoyl-E2 (M00883)
